A KEGG organism pathway
Organism: Stutzerimonas stutzeri DSM 10701 (Prokaryotes > Bacteria > other Gammaproteobacteria > Stutzerimonas) (part 3 of 8)
Genes are placed on KEGG's reference pathway by orthology. The organism may not use every step.

Reaction sequence 18
Step 9: 3-Demethylubiquinol <=> Ubiquinol. Reaction R12657 (PSJM300_12070), as in step 9 of reaction sequence 12.

Reaction sequence 19
Step 1: GTP <=> Formamidopyrimidine nucleoside triphosphate. GTP + H2O <=> Formamidopyrimidine nucleoside triphosphate (R00428, EC 3.5.4.16). Catalysed by GTP cyclohydrolase IA: folE (PSJM300_11370).
Step 2: Formamidopyrimidine nucleoside triphosphate <=> 2,5-Diaminopyrimidine nucleoside triphosphate. Formamidopyrimidine nucleoside triphosphate + H2O <=> 2,5-Diaminopyrimidine nucleoside triphosphate + Formate (R05046, EC 3.5.4.16). Catalysed by GTP cyclohydrolase IA: folE.
Step 3: 2,5-Diaminopyrimidine nucleoside triphosphate <=> 2,5-Diamino-6-(5'-triphosphoryl-3',4'-trihydroxy-2'-oxopentyl)-amino-4-oxopyrimidine (R05048, EC 3.5.4.16). Catalysed by GTP cyclohydrolase IA: folE.
Step 4: 2,5-Diamino-6-(5'-triphosphoryl-3',4'-trihydroxy-2'-oxopentyl)-amino-4-oxopyrimidine <=> 7,8-Dihydroneopterin 3'-triphosphate. 7,8-Dihydroneopterin 3'-triphosphate + H2O <=> 2,5-Diamino-6-(5'-triphosphoryl-3',4'-trihydroxy-2'-oxopentyl)-amino-4-oxopyrimidine (R04639, EC 3.5.4.16). Catalysed by GTP cyclohydrolase IA: folE.
Step 5: 7,8-Dihydroneopterin 3'-triphosphate <=> 6-Carboxy-5,6,7,8-tetrahydropterin. 7,8-Dihydroneopterin 3'-triphosphate + H2O <=> 6-Carboxy-5,6,7,8-tetrahydropterin + Acetaldehyde + Triphosphate (R09959, EC 4.1.2.50). Catalysed by 6-pyruvoyltetrahydropterin/6-carboxytetrahydropterin synthase: PSJM300_11945.
Step 6: 6-Carboxy-5,6,7,8-tetrahydropterin <=> 7-Carboxy-7-carbaguanine. 6-Carboxy-5,6,7,8-tetrahydropterin <=> 7-Carboxy-7-carbaguanine + Ammonia (R10002, EC 4.3.99.3). Catalysed by 7-carboxy-7-deazaguanine synthase: PSJM300_07360.
Step 7: 7-Carboxy-7-carbaguanine <=> 7-Cyano-7-carbaguanine. 2 ATP + Ammonia + 7-Carboxy-7-carbaguanine <=> 2 AMP + 2 Diphosphate + 7-Cyano-7-carbaguanine (R09978, EC 6.3.4.20). Catalysed by 7-cyano-7-deazaguanine synthase: PSJM300_07365.
Step 8: 7-Cyano-7-carbaguanine <=> 7-Aminomethyl-7-carbaguanine. 7-Aminomethyl-7-carbaguanine + 2 NADP+ <=> 7-Cyano-7-carbaguanine + 2 NADPH + 2 H+ (R07605, EC 1.7.1.13). Catalysed by 7-cyano-7-deazaguanine reductase: queF (PSJM300_08265).

Reaction sequence 20
Step 1: Oxaloacetate + Propanoyl-CoA <=> 2-Methylcitrate. 2-Methylcitrate + CoA <=> Propanoyl-CoA + Oxaloacetate + H2O (R00931, EC 2.3.3.5). Catalysed by 2-methylcitrate synthase: PSJM300_11015.
Step 2: 2-Methylcitrate <=> 2-Methyl-trans-aconitate. 2-Methylcitrate <=> 2-Methyl-trans-aconitate + H2O (R11263, EC 4.2.1.117). Catalysed by 2-methylcitrate dehydratase (2-methyl-trans-aconitate forming): PSJM300_11010.
Step 3: 2-Methyl-trans-aconitate <=> (Z)-But-2-ene-1,2,3-tricarboxylate (R11264, EC 5.3.3.-). Catalysed by 2-methylaconitate isomerase: PSJM300_11005.
Step 4: (Z)-But-2-ene-1,2,3-tricarboxylate <=> (2S,3R)-3-Hydroxybutane-1,2,3-tricarboxylate. (2S,3R)-3-Hydroxybutane-1,2,3-tricarboxylate <=> (Z)-But-2-ene-1,2,3-tricarboxylate + H2O (R04425, EC 4.2.1.99). Catalysed by aconitate hydratase 2 / 2-methylisocitrate dehydratase: PSJM300_10960; aconitate hydratase A / 2-methylisocitrate dehydratase: PSJM300_11965.
Step 5: (2S,3R)-3-Hydroxybutane-1,2,3-tricarboxylate <=> Succinate. (2S,3R)-3-Hydroxybutane-1,2,3-tricarboxylate <=> Pyruvate + Succinate (R00409, EC 4.1.3.30). Catalysed by isocitrate/methylisocitrate lyase: PSJM300_11930; methylisocitrate lyase: prpB (PSJM300_11020).
Step 6: Succinate <=> Fumarate. Reaction R02164 (sdhA, sdhB, PSJM300_13450, PSJM300_13455), as in step 8 of reaction sequence 3.
Step 7: Fumarate <=> (S)-Malate. Reaction R01082 (PSJM300_04365, PSJM300_06550), as in step 9 of reaction sequence 3.
Step 8: (S)-Malate <=> Oxaloacetate. Reaction R00361 (PSJM300_15155), as in step 10 of reaction sequence 3.

Reaction sequence 21
Step 1: Phosphoenolpyruvate + D-Erythrose 4-phosphate <=> 2-Dehydro-3-deoxy-D-arabino-heptonate 7-phosphate. Phosphoenolpyruvate + D-Erythrose 4-phosphate + H2O <=> 2-Dehydro-3-deoxy-D-arabino-heptonate 7-phosphate + Orthophosphate (R01826, EC 2.5.1.54). Catalysed by 3-deoxy-7-phosphoheptulonate synthase: PSJM300_06140, PSJM300_06210, PSJM300_11515.
Step 2: 2-Dehydro-3-deoxy-D-arabino-heptonate 7-phosphate <=> 3-Dehydroquinate. 2-Dehydro-3-deoxy-D-arabino-heptonate 7-phosphate <=> 3-Dehydroquinate + Orthophosphate (R03083, EC 4.2.3.4). Catalysed by 3-dehydroquinate synthase: aroB (PSJM300_02735).
Step 3: 3-Dehydroquinate <=> 3-Dehydroshikimate. 3-Dehydroquinate <=> 3-Dehydroshikimate + H2O (R03084, EC 4.2.1.10). Catalysed by 3-dehydroquinate dehydratase II: PSJM300_04260.
Step 4: 3-Dehydroshikimate <=> Shikimate. Shikimate + NADP+ <=> 3-Dehydroshikimate + NADPH + H+ (R02413, EC 1.1.1.25). Catalysed by shikimate dehydrogenase: aroE (PSJM300_00245).
Step 5: Shikimate <=> Shikimate 3-phosphate. ATP + Shikimate <=> ADP + Shikimate 3-phosphate (R02412, EC 2.7.1.71). Catalysed by shikimate kinase: PSJM300_02730.
Step 6: Shikimate 3-phosphate <=> 5-O-(1-Carboxyvinyl)-3-phosphoshikimate. Phosphoenolpyruvate + Shikimate 3-phosphate <=> Orthophosphate + 5-O-(1-Carboxyvinyl)-3-phosphoshikimate (R03460, EC 2.5.1.19). Catalysed by cyclohexadieny/prephenate dehydrogenase / 3-phosphoshikimate 1-carboxyvinyltransferase: PSJM300_11400.
Step 7: 5-O-(1-Carboxyvinyl)-3-phosphoshikimate <=> Chorismate. 5-O-(1-Carboxyvinyl)-3-phosphoshikimate <=> Chorismate + Orthophosphate (R01714, EC 4.2.3.5). Catalysed by chorismate synthase: PSJM300_11335.

Reaction sequence 22
Step 1: D-Erythrose 4-phosphate <=> 4-Phospho-D-erythronate. D-Erythrose 4-phosphate + NAD+ + H2O <=> 4-Phospho-D-erythronate + NADH + H+ (R01825, EC 1.2.1.72). Catalysed by D-erythrose 4-phosphate dehydrogenase: PSJM300_01825.
Step 2: 4-Phospho-D-erythronate <=> 2-Oxo-3-hydroxy-4-phosphobutanoate. 4-Phospho-D-erythronate + NAD+ <=> 2-Oxo-3-hydroxy-4-phosphobutanoate + NADH + H+ (R04210, EC 1.1.1.290). Catalysed by erythronate-4-phosphate dehydrogenase: PSJM300_11275.
Step 3: 2-Oxo-3-hydroxy-4-phosphobutanoate <=> O-Phospho-4-hydroxy-L-threonine. O-Phospho-4-hydroxy-L-threonine + 2-Oxoglutarate <=> 2-Oxo-3-hydroxy-4-phosphobutanoate + L-Glutamate (R05085, EC 2.6.1.52). Catalysed by phosphoserine aminotransferase: PSJM300_11170, PSJM300_11415.
Step 4: O-Phospho-4-hydroxy-L-threonine <=> 2-Amino-3-oxo-4-phosphonooxybutyrate. O-Phospho-4-hydroxy-L-threonine + NAD+ <=> 2-Amino-3-oxo-4-phosphonooxybutyrate + NADH + H+ (R05681, EC 1.1.1.262). Catalysed by 4-hydroxythreonine-4-phosphate dehydrogenase: pdxA (PSJM300_03315).
Step 5: 2-Amino-3-oxo-4-phosphonooxybutyrate <=> 3-Amino-2-oxopropyl phosphate. 2-Amino-3-oxo-4-phosphonooxybutyrate <=> 3-Amino-2-oxopropyl phosphate + CO2 (R07406, EC 1.1.1.262). Catalysed by 4-hydroxythreonine-4-phosphate dehydrogenase: pdxA.
Step 6: 3-Amino-2-oxopropyl phosphate <=> Pyridoxine phosphate. 3-Amino-2-oxopropyl phosphate + 1-Deoxy-D-xylulose 5-phosphate <=> Pyridoxine phosphate + Orthophosphate + 2 H2O (R05838, EC 2.6.99.2). Catalysed by pyridoxine 5-phosphate synthase: PSJM300_04820.
Step 7: Pyridoxine phosphate <=> Pyridoxal phosphate. Pyridoxine phosphate + Oxygen <=> Hydrogen peroxide + Pyridoxal phosphate (R00278, EC 1.4.3.5). Catalysed by pyridoxamine 5'-phosphate oxidase: PSJM300_14050.

Reaction sequence 23
Step 1: D-Fructose 6-phosphate <=> D-Glucosamine 6-phosphate. L-Glutamine + D-Fructose 6-phosphate <=> L-Glutamate + D-Glucosamine 6-phosphate (R00768, EC 2.6.1.16). Catalysed by glutamine---fructose-6-phosphate transaminase (isomerizing): PSJM300_19135.
Step 2: D-Glucosamine 6-phosphate <=> alpha-D-Glucosamine 1-phosphate. alpha-D-Glucosamine 1-phosphate <=> D-Glucosamine 6-phosphate (R02060, EC 5.4.2.10). Catalysed by phosphoglucosamine mutase: glmM (PSJM300_15340).
Step 3: alpha-D-Glucosamine 1-phosphate <=> N-Acetyl-alpha-D-glucosamine 1-phosphate. Acetyl-CoA + alpha-D-Glucosamine 1-phosphate <=> CoA + N-Acetyl-alpha-D-glucosamine 1-phosphate (R05332, EC 2.3.1.157). Catalysed by bifunctional UDP-N-acetylglucosamine pyrophosphorylase / glucosamine-1-phosphate N-acetyltransferase: PSJM300_19150.
Step 4: N-Acetyl-alpha-D-glucosamine 1-phosphate <=> UDP-N-acetyl-alpha-D-glucosamine. UTP + N-Acetyl-alpha-D-glucosamine 1-phosphate <=> Diphosphate + UDP-N-acetyl-alpha-D-glucosamine (R00416, EC 2.7.7.23). Catalysed by bifunctional UDP-N-acetylglucosamine pyrophosphorylase / glucosamine-1-phosphate N-acetyltransferase: PSJM300_19150.
Step 5: UDP-N-acetyl-alpha-D-glucosamine <=> UDP-N-acetyl-3-(1-carboxyvinyl)-D-glucosamine. Phosphoenolpyruvate + UDP-N-acetyl-alpha-D-glucosamine <=> UDP-N-acetyl-3-(1-carboxyvinyl)-D-glucosamine + Orthophosphate (R00660, EC 2.5.1.7). Catalysed by UDP-N-acetylglucosamine 1-carboxyvinyltransferase: PSJM300_03875.
Step 6: UDP-N-acetyl-3-(1-carboxyvinyl)-D-glucosamine <=> UDP-N-acetylmuramate. UDP-N-acetylmuramate + NAD+ <=> UDP-N-acetyl-3-(1-carboxyvinyl)-D-glucosamine + NADH + H+ (R03191, EC 1.3.1.98). Catalysed by UDP-N-acetylmuramate dehydrogenase: murB (PSJM300_12685). Alternatively: UDP-N-acetylmuramate + NADP+ <=> UDP-N-acetyl-3-(1-carboxyvinyl)-D-glucosamine + NADPH + H+ (R03192, EC 1.3.1.98). Catalysed by UDP-N-acetylmuramate dehydrogenase: murB.

Reaction sequence 24
Step 1: Chorismate <=> Anthranilate. Chorismate + Ammonia <=> Anthranilate + Pyruvate + H2O (R00985, EC 4.1.3.27). Catalysed by anthranilate synthase component I: PSJM300_03365; anthranilate synthase component II: PSJM300_03370. Alternatively: Chorismate + L-Glutamine <=> Anthranilate + Pyruvate + L-Glutamate (R00986, EC 4.1.3.27). Catalysed by anthranilate synthase component I: PSJM300_03365; anthranilate synthase component II: PSJM300_03370.
Step 2: Anthranilate <=> N-(5-Phospho-D-ribosyl)anthranilate. N-(5-Phospho-D-ribosyl)anthranilate + Diphosphate <=> Anthranilate + 5-Phospho-alpha-D-ribose 1-diphosphate (R01073, EC 2.4.2.18). Catalysed by anthranilate phosphoribosyltransferase: trpD (PSJM300_03375).
Step 3: N-(5-Phospho-D-ribosyl)anthranilate <=> 1-(2-Carboxyphenylamino)-1-deoxy-D-ribulose 5-phosphate (R03509, EC 5.3.1.24). Catalysed by phosphoribosylanthranilate isomerase: PSJM300_07000.
Step 4: 1-(2-Carboxyphenylamino)-1-deoxy-D-ribulose 5-phosphate <=> Indoleglycerol phosphate. 1-(2-Carboxyphenylamino)-1-deoxy-D-ribulose 5-phosphate <=> Indoleglycerol phosphate + CO2 + H2O (R03508, EC 4.1.1.48). Catalysed by indole-3-glycerol phosphate synthase: trpC (PSJM300_03380).
Step 5: Indoleglycerol phosphate <=> L-Tryptophan. L-Serine + Indoleglycerol phosphate <=> L-Tryptophan + D-Glyceraldehyde 3-phosphate + H2O (R02722, EC 4.2.1.20). Catalysed by tryptophan synthase alpha chain: trpA (PSJM300_18995); tryptophan synthase beta chain: PSJM300_18990.

Reaction sequence 25
Step 1: L-Glutamate <=> N-Acetyl-L-glutamate. Acetyl-CoA + L-Glutamate <=> CoA + N-Acetyl-L-glutamate (R00259, EC 2.3.1.1). Catalysed by glutamate N-acetyltransferase / amino-acid N-acetyltransferase: argJ (PSJM300_14660); amino-acid N-acetyltransferase: PSJM300_18480.
Step 2: N-Acetyl-L-glutamate <=> N-Acetyl-L-glutamate 5-phosphate. ATP + N-Acetyl-L-glutamate <=> ADP + N-Acetyl-L-glutamate 5-phosphate (R02649, EC 2.7.2.8). Catalysed by acetylglutamate kinase: PSJM300_02285.
Step 3: N-Acetyl-L-glutamate 5-phosphate <=> N-Acetyl-L-glutamate 5-semialdehyde. N-Acetyl-L-glutamate 5-semialdehyde + Orthophosphate + NADP+ <=> N-Acetyl-L-glutamate 5-phosphate + NADPH + H+ (R03443, EC 1.2.1.38). Catalysed by N-acetyl-gamma-glutamyl-phosphate reductase: argC (PSJM300_03020).
Step 4: N-Acetyl-L-glutamate 5-semialdehyde <=> N-Acetylornithine. N-Acetylornithine + 2-Oxoglutarate <=> N-Acetyl-L-glutamate 5-semialdehyde + L-Glutamate (R02283, EC 2.6.1.11). Catalysed by acetylornithine/N-succinyldiaminopimelate aminotransferase: PSJM300_12230.
Step 5: N-Acetylornithine <=> L-Ornithine. N-Acetylornithine + H2O <=> Acetate + L-Ornithine (R00669, EC 3.5.1.16). Catalysed by acetylornithine deacetylase: PSJM300_18485. Alternatively: N-Acetylornithine + L-Glutamate <=> L-Ornithine + N-Acetyl-L-glutamate (R02282, EC 2.3.1.35). Catalysed by glutamate N-acetyltransferase / amino-acid N-acetyltransferase: argJ.

Reaction sequence 26
Step 1: L-Aspartate <=> 4-Phospho-L-aspartate. Reaction R00480 (PSJM300_01230, PSJM300_06275), as in step 1 of reaction sequence 8.
Step 2: 4-Phospho-L-aspartate <=> L-Aspartate 4-semialdehyde. Reaction R02291 (PSJM300_06985), as in step 2 of reaction sequence 8.
Step 3: L-Aspartate 4-semialdehyde <=> L-Homoserine. L-Homoserine + NAD+ <=> L-Aspartate 4-semialdehyde + NADH + H+ (R01773, EC 1.1.1.3). Catalysed by homoserine dehydrogenase: PSJM300_04615. Alternatively: L-Homoserine + NADP+ <=> L-Aspartate 4-semialdehyde + NADPH + H+ (R01775, EC 1.1.1.3). Catalysed by homoserine dehydrogenase: PSJM300_04615.
Step 4: L-Homoserine <=> O-Phospho-L-homoserine. ATP + L-Homoserine <=> ADP + O-Phospho-L-homoserine (R01771, EC 2.7.1.39). Catalysed by phosphoserine / homoserine phosphotransferase: thrH (PSJM300_11500); homoserine kinase type II: PSJM300_00680.
Step 5: O-Phospho-L-homoserine <=> L-Threonine. O-Phospho-L-homoserine + H2O <=> L-Threonine + Orthophosphate (R01466, EC 4.2.3.1). Catalysed by threonine synthase: PSJM300_04620.

Reaction sequence 27
Step 1: Nitrate <=> Nitrite. Nitrite + Acceptor + H2O <=> Nitrate + Reduced acceptor (R00798, EC 1.7.99.-). Catalysed by nitrate reductase / nitrite oxidoreductase, alpha subunit: narG (PSJM300_10320); nitrate reductase / nitrite oxidoreductase, beta subunit: narH (PSJM300_10315); nitrate reductase gamma subunit: PSJM300_10305; nitrate reductase (cytochrome): PSJM300_06165; nitrate reductase (cytochrome), electron transfer subunit: PSJM300_06160.
- Alternative to step 1: Nitrate <=> Nitrite. 2 Ferrocytochrome + Nitrate <=> 2 Ferricytochrome + Nitrite + H2O (R03071, EC 1.9.6.1). Catalysed by nitrate reductase (cytochrome): PSJM300_06165.
Step 2: Nitrite <=> Nitric oxide. Nitric oxide + H2O + Ferricytochrome c <=> Nitrite + Ferrocytochrome c + H+ (R00783, EC 1.7.2.1). Catalysed by nitrite reductase (NO-forming): PSJM300_08655; nitrite reductase (NO-forming) / hydroxylamine reductase: PSJM300_03240. Alternatively: Nitric oxide + H2O + Oxidized azurin <=> Nitrite + Reduced azurin + H+ (R00785, EC 1.7.2.1). Catalysed by nitrite reductase (NO-forming): PSJM300_08655; nitrite reductase (NO-forming) / hydroxylamine reductase: PSJM300_03240.
Step 3: Nitric oxide <=> Nitrous oxide. 2 Nitric oxide + 2 Ferrocytochrome c + 2 H+ <=> Nitrous oxide + 2 Ferricytochrome c + H2O (R00294, EC 1.7.2.5). Catalysed by nitric oxide reductase subunit C: PSJM300_03260, PSJM300_16560; nitric oxide reductase subunit B: PSJM300_03265, PSJM300_16565.
Step 4: Nitrous oxide <=> Nitrogen. Nitrogen + 2 Ferricytochrome c + H2O <=> Nitrous oxide + 2 Ferrocytochrome c + 2 H+ (R02804, EC 1.7.2.4). Catalysed by nitrous-oxide reductase: PSJM300_03110.

Reaction sequence 28
Step 1: UDP <=> dUDP. Reaction R02018 (PSJM300_12360, PSJM300_18540, PSJM300_12355), as in step 7 of reaction sequence 14.
Step 2: dUDP <=> dUTP. Reaction R02331 (PSJM300_12880), as in step 8 of reaction sequence 14.
Step 3: dUTP <=> dUMP. dUTP + H2O <=> dUMP + Diphosphate (R02100, EC 3.6.1.23). Catalysed by dUTP diphosphatase: dut (PSJM300_02295).
Step 4: dUMP <=> dTMP. dUMP + 5,10-Methylenetetrahydrofolate <=> Dihydrofolate + dTMP (R02101, EC 2.1.1.45). Catalysed by thymidylate synthase: thyA (PSJM300_17590).
Step 5: dTMP <=> dTDP. ATP + dTMP <=> ADP + dTDP (R02094, EC 2.7.4.9). Catalysed by dTMP kinase: tmk (PSJM300_12765).
Step 6: dTDP <=> dTTP. ATP + dTDP <=> ADP + dTTP (R02093, EC 2.7.4.6). Catalysed by nucleoside-diphosphate kinase: PSJM300_12880.

Reaction sequence 29 (genes listed for only part of it)
Step 1: AMP <=> IMP. Reaction R00181. No gene is listed for this step.
Step 2: IMP <=> Inosine. IMP + H2O <=> Inosine + Orthophosphate (R01126, EC 3.1.3.5, 3.1.3.-). Catalysed by 5'/3'-nucleotidase: surE (PSJM300_13840); GMP/IMP 5'-nucleotidase: PSJM300_18005.
Step 3: From the substrate of step 1: AMP <=> Adenosine. AMP + H2O <=> Adenosine + Orthophosphate (R00183, EC 3.1.3.5). Catalysed by 5'/3'-nucleotidase: surE.
Step 4: Adenosine <=> Inosine. Adenosine + H2O <=> Inosine + Ammonia (R01560, EC 3.5.4.4). Catalysed by purine-nucleoside/S-methyl-5'-thioadenosine phosphorylase / adenosine deaminase: PSJM300_02985.
Step 5: Inosine <=> Hypoxanthine. Inosine + Orthophosphate <=> Hypoxanthine + alpha-D-Ribose 1-phosphate (R01863, EC 2.4.2.1). Catalysed by purine-nucleoside/S-methyl-5'-thioadenosine phosphorylase / adenosine deaminase: PSJM300_02985; purine/pyrimidine-nucleoside phosphorylase: PSJM300_13420.
Step 6: Hypoxanthine <=> Xanthine. Hypoxanthine + NAD+ + H2O <=> Xanthine + NADH + H+ (R01768, EC 1.17.1.4). Catalysed by xanthine dehydrogenase YagR molybdenum-binding subunit: PSJM300_16660; xanthine dehydrogenase YagS FAD-binding subunit: PSJM300_16665; xanthine dehydrogenase small subunit: PSJM300_14265; xanthine dehydrogenase large subunit: PSJM300_14270; xanthine dehydrogenase YagT iron-sulfur-binding subunit: PSJM300_16670.
Step 7: Xanthine <=> Urate. Xanthine + NAD+ + H2O <=> Urate + NADH + H+ (R02103, EC 1.17.1.4). Catalysed by xanthine dehydrogenase YagR molybdenum-binding subunit: PSJM300_16660; xanthine dehydrogenase YagS FAD-binding subunit: PSJM300_16665; xanthine dehydrogenase small subunit: PSJM300_14265; xanthine dehydrogenase large subunit: PSJM300_14270; xanthine dehydrogenase YagT iron-sulfur-binding subunit: PSJM300_16670.

Reaction sequence 30
Step 1: IMP <=> Xanthosine 5'-phosphate. IMP + NAD+ + H2O <=> Xanthosine 5'-phosphate + NADH + H+ (R01130, EC 1.1.1.205). Catalysed by IMP dehydrogenase: PSJM300_13010.
Step 2: Xanthosine 5'-phosphate <=> GMP. ATP + Xanthosine 5'-phosphate + Ammonia <=> AMP + Diphosphate + GMP (R01230, EC 6.3.5.2). Catalysed by GMP synthase (glutamine-hydrolysing): guaA (PSJM300_13015). Alternatively: ATP + Xanthosine 5'-phosphate + L-Glutamine + H2O <=> AMP + Diphosphate + GMP + L-Glutamate (R01231, EC 6.3.5.2). Catalysed by GMP synthase (glutamine-hydrolysing): guaA.
Step 3: GMP <=> GDP. ATP + GMP <=> ADP + GDP (R00332, EC 2.7.4.8). Catalysed by guanylate kinase: gmk (PSJM300_17370).
Step 4: GDP <=> GTP. ATP + GDP <=> ADP + GTP (R00330, EC 2.7.4.6). Catalysed by nucleoside-diphosphate kinase: PSJM300_12880.

Reaction sequence 31
Step 1: UMP <=> UDP. ATP + UMP <=> ADP + UDP (R00158, EC 2.7.4.22). Catalysed by uridylate kinase: pyrH (PSJM300_13985).
Step 2: UDP <=> UTP. ATP + UDP <=> ADP + UTP (R00156, EC 2.7.4.6). Catalysed by nucleoside-diphosphate kinase: PSJM300_12880.
Step 3: UTP <=> CTP. ATP + UTP + Ammonia <=> ADP + Orthophosphate + CTP (R00571, EC 6.3.4.2). Catalysed by CTP synthase: pyrG (PSJM300_13905). Alternatively: ATP + UTP + L-Glutamine + H2O <=> ADP + Orthophosphate + CTP + L-Glutamate (R00573, EC 6.3.4.2). Catalysed by CTP synthase: pyrG.
Step 4: CTP <=> CDP. ATP + CDP <=> ADP + CTP (R00570, EC 2.7.4.6). Catalysed by nucleoside-diphosphate kinase: PSJM300_12880.

Reaction sequence 32
Step 1: L-Aspartate <=> 4-Phospho-L-aspartate. Reaction R00480 (PSJM300_01230, PSJM300_06275), as in step 1 of reaction sequence 8.
Step 2: 4-Phospho-L-aspartate <=> L-Aspartate 4-semialdehyde. Reaction R02291 (PSJM300_06985), as in step 2 of reaction sequence 8.
Step 3: L-Aspartate 4-semialdehyde <=> L-2,4-Diaminobutanoate. L-Glutamate + L-Aspartate 4-semialdehyde <=> 2-Oxoglutarate + L-2,4-Diaminobutanoate (R06977, EC 2.6.1.76). Catalysed by diaminobutyrate-2-oxoglutarate transaminase: PSJM300_01245.
Step 4: L-2,4-Diaminobutanoate <=> N(gamma)-Acetyldiaminobutyrate. L-2,4-Diaminobutanoate + Acetyl-CoA <=> N(gamma)-Acetyldiaminobutyrate + CoA (R06978, EC 2.3.1.178). Catalysed by L-2,4-diaminobutyric acid acetyltransferase: PSJM300_01250.
Step 5: N(gamma)-Acetyldiaminobutyrate <=> Ectoine. N(gamma)-Acetyldiaminobutyrate <=> H2O + Ectoine (R06979, EC 4.2.1.108). Catalysed by L-ectoine synthase: ectC (PSJM300_01240).

Reaction sequence 33
Step 1: L-Tyrosine <=> 3-(4-Hydroxyphenyl)pyruvate. L-Tyrosine + 2-Oxoglutarate <=> 3-(4-Hydroxyphenyl)pyruvate + L-Glutamate (R00734, EC 2.6.1.1, 2.6.1.57, 2.6.1.9). Catalysed by aspartate aminotransferase: PSJM300_16240; histidinol-phosphate aminotransferase: PSJM300_03890, PSJM300_11405; aromatic-amino-acid transaminase: PSJM300_07900.
Step 2: 3-(4-Hydroxyphenyl)pyruvate <=> Homogentisate. 3-(4-Hydroxyphenyl)pyruvate + Oxygen <=> Homogentisate + CO2 (R02521, EC 1.13.11.27). Catalysed by 4-hydroxyphenylpyruvate dioxygenase: PSJM300_16280.
Step 3: Homogentisate <=> 4-Maleylacetoacetate. Homogentisate + Oxygen <=> 4-Maleylacetoacetate (R02519, EC 1.13.11.5). Catalysed by homogentisate 1,2-dioxygenase: PSJM300_08800.
Step 4: 4-Maleylacetoacetate <=> 4-Fumarylacetoacetate (R03181, EC 5.2.1.2). Catalysed by maleylacetoacetate isomerase: PSJM300_16275.
Step 5: 4-Fumarylacetoacetate <=> Acetoacetate + Fumarate. Acetoacetate + Fumarate <=> 4-Fumarylacetoacetate + H2O (R01364, EC 3.7.1.2). Catalysed by fumarylacetoacetase: PSJM300_08805.

Reaction sequence 34
Step 1: L-Aspartate <=> Iminoaspartate. L-Aspartate + Oxygen <=> Iminoaspartate + Hydrogen peroxide (R00481, EC 1.4.3.16). Catalysed by L-aspartate oxidase: PSJM300_04760.
Step 2: Iminoaspartate <=> Quinolinate. Quinolinate + 2 H2O + Orthophosphate <=> Iminoaspartate + Glycerone phosphate (R04292, EC 2.5.1.72). Catalysed by quinolinate synthase: PSJM300_07370.
Step 3: Quinolinate <=> Nicotinate D-ribonucleotide. Nicotinate D-ribonucleotide + Diphosphate + CO2 <=> Quinolinate + 5-Phospho-alpha-D-ribose 1-diphosphate (R03348, EC 2.4.2.19). Catalysed by nicotinate-nucleotide pyrophosphorylase (carboxylating): PSJM300_03415.
Step 4: Nicotinate D-ribonucleotide <=> Deamino-NAD+. ATP + Nicotinate D-ribonucleotide <=> Diphosphate + Deamino-NAD+ (R03005, EC 2.7.7.18). Catalysed by nicotinate-nucleotide adenylyltransferase: nadD (PSJM300_17220).
Step 5: Deamino-NAD+ <=> NAD+. ATP + Deamino-NAD+ + Ammonia <=> AMP + Diphosphate + NAD+ (R00189, EC 6.3.1.5). Catalysed by NAD+ synthase: nadE (PSJM300_12040).

Reaction sequence 35
Step 1: L-Valine <=> 3-Methyl-2-oxobutanoic acid. Reaction R01214 (PSJM300_02135), as in step 5 of reaction sequence 5.
Step 2: 3-Methyl-2-oxobutanoic acid <=> 2-Dehydropantoate. 5,10-Methylenetetrahydrofolate + 3-Methyl-2-oxobutanoic acid + H2O <=> Tetrahydrofolate + 2-Dehydropantoate (R01226, EC 2.1.2.11). Catalysed by 3-methyl-2-oxobutanoate hydroxymethyltransferase: panB (PSJM300_15245).
Step 3: 2-Dehydropantoate <=> (R)-Pantoate. (R)-Pantoate + NADP+ <=> 2-Dehydropantoate + NADPH + H+ (R02472, EC 1.1.1.169). Catalysed by 2-dehydropantoate 2-reductase: PSJM300_14615.
Step 4: New starting compound: L-Aspartate <=> beta-Alanine. L-Aspartate <=> beta-Alanine + CO2 (R00489, EC 4.1.1.11). Catalysed by aspartate 1-decarboxylase: PSJM300_15255.
Step 5: (R)-Pantoate + beta-Alanine <=> Pantothenate. ATP + (R)-Pantoate + beta-Alanine <=> AMP + Diphosphate + Pantothenate (R02473, EC 6.3.2.1). Catalysed by pantoate--beta-alanine ligase: panC (PSJM300_15250).

Reaction sequence 36
Step 1: D-Fructose 6-phosphate + D-Glyceraldehyde 3-phosphate <=> D-Erythrose 4-phosphate + D-Xylulose 5-phosphate (R01067, EC 2.2.1.1). Catalysed by transketolase: PSJM300_01820.
Step 2: D-Erythrose 4-phosphate + D-Fructose 6-phosphate <=> Sedoheptulose 7-phosphate + D-Glyceraldehyde 3-phosphate. Sedoheptulose 7-phosphate + D-Glyceraldehyde 3-phosphate <=> D-Erythrose 4-phosphate + D-Fructose 6-phosphate (R08575, EC 2.2.1.2). Catalysed by transaldolase: PSJM300_08295.
Step 3: Sedoheptulose 7-phosphate + D-Glyceraldehyde 3-phosphate <=> D-Ribose 5-phosphate + D-Xylulose 5-phosphate (R01641, EC 2.2.1.1). Catalysed by transketolase: PSJM300_01820.
Step 4: D-Xylulose 5-phosphate <=> D-Ribulose 5-phosphate. D-Ribulose 5-phosphate <=> D-Xylulose 5-phosphate (R01529, EC 5.1.3.1). Catalysed by ribulose-phosphate 3-epimerase: PSJM300_03355.
Step 5: D-Ribulose 5-phosphate <=> D-Ribose 5-phosphate. D-Ribose 5-phosphate <=> D-Ribulose 5-phosphate (R01056, EC 5.3.1.6). Catalysed by ribose 5-phosphate isomerase A: PSJM300_17645.

Reaction sequence 37
Step 1: Pantothenate <=> D-4'-Phosphopantothenate. ATP + Pantothenate <=> ADP + D-4'-Phosphopantothenate (R03018, EC 2.7.1.33). Catalysed by type III pantothenate kinase: PSJM300_17010.
Step 2: D-4'-Phosphopantothenate <=> (R)-4'-Phosphopantothenoyl-L-cysteine. CTP + D-4'-Phosphopantothenate + L-Cysteine <=> CMP + Diphosphate + (R)-4'-Phosphopantothenoyl-L-cysteine (R04231, EC 6.3.2.5). Catalysed by phosphopantothenoylcysteine decarboxylase / phosphopantothenate---cysteine ligase: PSJM300_02300.
Step 3: (R)-4'-Phosphopantothenoyl-L-cysteine <=> Pantetheine 4'-phosphate. (R)-4'-Phosphopantothenoyl-L-cysteine <=> Pantetheine 4'-phosphate + CO2 (R03269, EC 4.1.1.36). Catalysed by phosphopantothenoylcysteine decarboxylase / phosphopantothenate---cysteine ligase: PSJM300_02300.
Step 4: Pantetheine 4'-phosphate <=> Dephospho-CoA. ATP + Pantetheine 4'-phosphate <=> Diphosphate + Dephospho-CoA (R03035, EC 2.7.7.3). Catalysed by pantetheine-phosphate adenylyltransferase: coaD (PSJM300_01445).
Step 5: Dephospho-CoA <=> CoA. ATP + Dephospho-CoA <=> ADP + CoA (R00130, EC 2.7.1.24). Catalysed by dephospho-CoA kinase: coaE (PSJM300_03960).

Reaction sequence 38
Step 1: Pimeloyl-[acyl-carrier protein] <=> 8-Amino-7-oxononanoate. Pimeloyl-[acyl-carrier protein] + L-Alanine <=> 8-Amino-7-oxononanoate + Acyl-carrier protein + CO2 (R10124, EC 2.3.1.47). Catalysed by 8-amino-7-oxononanoate synthase: PSJM300_17110.
Step 2: New starting compound: Pimeloyl-CoA <=> 8-Amino-7-oxononanoate. Pimeloyl-CoA + L-Alanine <=> 8-Amino-7-oxononanoate + CoA + CO2 (R03210, EC 2.3.1.47). Catalysed by 8-amino-7-oxononanoate synthase: PSJM300_17110.
Step 3: 8-Amino-7-oxononanoate <=> 7,8-Diaminononanoate. S-Adenosyl-L-methionine + 8-Amino-7-oxononanoate <=> S-Adenosyl-4-methylthio-2-oxobutanoate + 7,8-Diaminononanoate (R03231, EC 2.6.1.62). Catalysed by adenosylmethionine---8-amino-7-oxononanoate aminotransferase: PSJM300_01705.
Step 4: 7,8-Diaminononanoate <=> Dethiobiotin. ATP + 7,8-Diaminononanoate + CO2 <=> ADP + Orthophosphate + Dethiobiotin (R03182, EC 6.3.3.3). Catalysed by dethiobiotin synthetase: bioD (PSJM300_17095).
Step 5: Dethiobiotin <=> Biotin. Dethiobiotin + Sulfur donor + 2 S-Adenosyl-L-methionine + 2 e- + 2 H+ <=> Biotin + 2 L-Methionine + 2 5'-Deoxyadenosine (R01078, EC 2.8.1.6). Catalysed by biotin synthase: PSJM300_17115.

Reaction sequence 39
Step 1: GTP <=> (8S)-3',8-Cyclo-7,8-dihydroguanosine 5'-triphosphate. GTP + S-Adenosyl-L-methionine + Reduced acceptor <=> (8S)-3',8-Cyclo-7,8-dihydroguanosine 5'-triphosphate + 5'-Deoxyadenosine + L-Methionine + Acceptor (R09394, EC 4.1.99.22). Catalysed by GTP 3',8-cyclase: PSJM300_08755, moaA (PSJM300_10295).
Step 2: (8S)-3',8-Cyclo-7,8-dihydroguanosine 5'-triphosphate <=> Precursor Z. (8S)-3',8-Cyclo-7,8-dihydroguanosine 5'-triphosphate + H2O <=> Precursor Z + Diphosphate (R11372, EC 4.6.1.17). Catalysed by cyclic pyranopterin monophosphate synthase: moaC (PSJM300_04475).
Step 3: Precursor Z <=> Molybdopterin. Precursor Z + 2 Thiocarboxy-[sulfur-carrier protein] <=> Molybdopterin + 2 Sulfur-carrier protein (R09395, EC 2.8.1.12). Catalysed by molybdopterin synthase catalytic subunit: PSJM300_04485.
Step 4: Molybdopterin <=> Adenylated molybdopterin. ATP + Molybdopterin <=> Diphosphate + Adenylated molybdopterin (R09726, EC 2.7.7.75). Catalysed by molybdopterin adenylyltransferase: PSJM300_08530.
Step 5: Adenylated molybdopterin <=> Molybdoenzyme molybdenum cofactor. Adenylated molybdopterin + Molybdate <=> Molybdoenzyme molybdenum cofactor + AMP + H2O (R09735, EC 2.10.1.1). Catalysed by molybdopterin molybdotransferase: PSJM300_08535.

Reaction sequence 40
Step 1: IMP <=> N6-(1,2-Dicarboxyethyl)-AMP. GTP + IMP + L-Aspartate <=> GDP + Orthophosphate + N6-(1,2-Dicarboxyethyl)-AMP (R01135, EC 6.3.4.4). Catalysed by adenylosuccinate synthase: PSJM300_15695.
Step 2: N6-(1,2-Dicarboxyethyl)-AMP <=> AMP. N6-(1,2-Dicarboxyethyl)-AMP <=> Fumarate + AMP (R01083, EC 4.3.2.2). Catalysed by adenylosuccinate lyase: PSJM300_11905.
Step 3: AMP <=> ADP. ATP + AMP <=> 2 ADP (R00127, EC 2.7.4.3). Catalysed by adenylate kinase: adk (PSJM300_13165).
Step 4: ADP <=> ATP. ATP + NDP <=> ADP + Nucleoside triphosphate (R00331, EC 2.7.4.6). Catalysed by nucleoside-diphosphate kinase: PSJM300_12880.

Reaction sequence 41
Step 1: D-Ribulose 5-phosphate <=> D-Arabinose 5-phosphate. D-Arabinose 5-phosphate <=> D-Ribulose 5-phosphate (R01530, EC 5.3.1.13). Catalysed by arabinose-5-phosphate isomerase: PSJM300_03835.
Step 2: D-Arabinose 5-phosphate <=> 3-Deoxy-D-manno-octulosonate 8-phosphate. 3-Deoxy-D-manno-octulosonate 8-phosphate + Orthophosphate <=> Phosphoenolpyruvate + D-Arabinose 5-phosphate + H2O (R03254, EC 2.5.1.55). Catalysed by 2-dehydro-3-deoxyphosphooctonate aldolase (KDO 8-P synthase): PSJM300_13900.
Step 3: 3-Deoxy-D-manno-octulosonate 8-phosphate <=> 3-Deoxy-D-manno-octulosonate. 3-Deoxy-D-manno-octulosonate 8-phosphate + H2O <=> 3-Deoxy-D-manno-octulosonate + Orthophosphate (R03350, EC 3.1.3.45). Catalysed by 3-deoxy-D-manno-octulosonate 8-phosphate phosphatase (KDO 8-P phosphatase): PSJM300_03830.
Step 4: 3-Deoxy-D-manno-octulosonate <=> CMP-3-deoxy-D-manno-octulosonate. CTP + 3-Deoxy-D-manno-octulosonate <=> Diphosphate + CMP-3-deoxy-D-manno-octulosonate (R03351, EC 2.7.7.38). Catalysed by 3-deoxy-manno-octulosonate cytidylyltransferase (CMP-KDO synthetase): PSJM300_12675.

Reaction sequence 42
Step 1: beta-D-Glucose 6-phosphate <=> D-Glucono-1,5-lactone 6-phosphate. beta-D-Glucose 6-phosphate + NADP+ <=> D-Glucono-1,5-lactone 6-phosphate + NADPH + H+ (R02736, EC 1.1.1.363, 1.1.1.49). Catalysed by glucose-6-phosphate 1-dehydrogenase: PSJM300_01255, PSJM300_12100.
Step 2: D-Glucono-1,5-lactone 6-phosphate <=> 6-Phospho-D-gluconate. D-Glucono-1,5-lactone 6-phosphate + H2O <=> 6-Phospho-D-gluconate (R02035, EC 3.1.1.31). Catalysed by 6-phosphogluconolactonase: PSJM300_12095; 6-phosphogluconolactonase: PSJM300_01070.
Step 3: 6-Phospho-D-gluconate <=> 2-Dehydro-3-deoxy-6-phospho-D-gluconate. 6-Phospho-D-gluconate <=> 2-Dehydro-3-deoxy-6-phospho-D-gluconate + H2O (R02036, EC 4.2.1.12). Catalysed by phosphogluconate dehydratase: PSJM300_12155.

This pathway is Metabolic pathways - Stutzerimonas stutzeri DSM 10701.
KEGG pathway psj01100
